One subsystem of Path2Models BMID000000140880, a genome-scale metabolic model of Pelobacter propionicus (strain DSM 2379): 22 reactions and 21 genes.
The model assigns no subsystems; reactions are grouped by the KEGG pathway of their KEGG reaction, so a group may be only a fragment of its pathway. Arrows are two-way because the pipeline did not curate directions.

reaction | equation | compartment | EC | gene rule | PMID
5,10-methylenetetrahydrofolate,NADPH:dUMP C-methyltransferase | H(+) + (6R)-5,10-methylenetetrahydrofolate + dUMP + NADPH <=> dTMP + NADP(+) + (6S)-5,6,7,8-tetrahydrofolate | intracellular | 2.1.1.148 | Ppro_2649 or MetaCyc_GHL0_2690_MONOMER | -
5,10-Methylenetetrahydrofolate:dUMP C-methyltransferase | (6R)-5,10-methylenetetrahydrofolate + dUMP <=> dTMP + dihydrofolate(2-) | intracellular | 2.1.1.45 | - | -
5,6,7,8-tetrahydrofolate:NADP+ oxidoreductase | H(+) + dihydrofolate(2-) + NADPH <=> NADP(+) + (6S)-5,6,7,8-tetrahydrofolate | intracellular | 1.5.1.3 | MetaCyc_GHL0_1544_MONOMER | -
5-methyltetrahydrofolate:NADP+ oxidoreductase | H(+) + (6R)-5,10-methylenetetrahydrofolate + NADPH <=> 5-methyltetrahydrofolate(2-) + NADP(+) | intracellular | 1.5.1.20, 1.7.99.5 | Ppro_1089 | -
5-Methyltetrahydrofolate:L-homocysteine S-methyltransferase | L-methionine zwitterion + (6S)-5,6,7,8-tetrahydrofolate <=> homocysteine zwitterion + 5-methyltetrahydrofolate(2-) | intracellular | 2.1.1.13, 2.1.1.14 | Ppro_1413 or Ppro_0283 or MetaCyc_GHL0_1438_MONOMER | -
5-methyltetrahydrofolate:NAD+ oxidoreductase | H(+) + NADH(2-) + (6R)-5,10-methylenetetrahydrofolate <=> 5-methyltetrahydrofolate(2-) + NAD(+) | intracellular | 1.5.1.20 | Ppro_1089 or MetaCyc_GHL0_1100_MONOMER | -
5-methyltetrahydrofolate:ferredoxin oxidoreductase | 2 H(+) + 2 reduced ferredoxin + (6R)-5,10-methylenetetrahydrofolate <=> 2 oxidized ferredoxin + 5-methyltetrahydrofolate(2-) | intracellular | 1.5.7.1 | Ppro_1089 | -
Trimethylsulfonium:tetrahydrofolate N-methyltransferase | H(+) + 5-methyltetrahydrofolate(2-) + dimethyl sulfide <=> trimethylsulfonium + (6S)-5,6,7,8-tetrahydrofolate | intracellular | 2.1.1.19 | - | -
10-Formyltetrahydrofolate:5'-phosphoribosylglycinamide formyltransferase | H(+) + N(2)-formyl-N(1)-(5-phospho-D-ribosyl)glycinamide(2-) + (6S)-5,6,7,8-tetrahydrofolate <=> 10-formyltetrahydrofolate(2-) + N(1)-(5-phospho-D-ribosyl)glycinamide(1-) | intracellular | 2.1.2.2 | Ppro_1390 or Ppro_1773 or Ppro_2592 or MetaCyc_GHL0_1805_MONOMER | -
10-Formyltetrahydrofolate:5'-phosphoribosyl-5-amino-4-imidazolecarboxamide formyltransferase | 10-formyltetrahydrofolate(2-) + 5-amino-1-(5-phospho-D-ribosyl)imidazole-4-carboxamide(2-) <=> 5-formamido-1-(5-phospho-D-ribosyl)imidazole-4-carboxamide(2-) + (6S)-5,6,7,8-tetrahydrofolate | intracellular | 2.1.2.3 | Ppro_2592 or Ppro_1390 or Ppro_1773 or MetaCyc_GHL0_2633_MONOMER | -
5,10-Methylenetetrahydrofolate:glycine hydroxymethyltransferase | (6R)-5,10-methylenetetrahydrofolate + H2O + glycine <=> L-serine + (6S)-5,6,7,8-tetrahydrofolate | intracellular | 2.1.2.1 | Ppro_1748 or Ppro_1587 or MetaCyc_GHL0_1780_MONOMER | -
S-aminomethyldihydrolipoylprotein:(6S)-tetrahydrofolate aminomethyltransferase (ammonia-forming) | NH4(+) + dihydrolipoylprotein + (6R)-5,10-methylenetetrahydrofolate <=> (6S)-5,6,7,8-tetrahydrofolate + S(8)-aminomethyldihydrolipoylprotein | intracellular | 2.1.2.10 | Ppro_1587 or Ppro_1748 | -
R04326 | H2O + N(1)-(5-phospho-D-ribosyl)glycinamide(1-) + (6R)-5,10-methenyltetrahydrofolate <=> 2 H(+) + N(2)-formyl-N(1)-(5-phospho-D-ribosyl)glycinamide(2-) + (6S)-5,6,7,8-tetrahydrofolate | intracellular | 2.1.2.2 | Ppro_1390 or Ppro_1773 | -
10-Formyltetrahydrofolate:L-methionyl-tRNA N-formyltransferase | (6S)-5,6,7,8-tetrahydrofolate + N-formylmethionyl-tRNA(fMet) <=> 10-formyltetrahydrofolate(2-) + Met-tRNA(Met) | intracellular | 2.1.2.9 | Ppro_0055 or Ppro_0513 | -
5,10-Methenyltetrahydrofolate 5-hydrolase (decyclizing) | H2O + (6R)-5,10-methenyltetrahydrofolate <=> H(+) + 10-formyltetrahydrofolate(2-) | intracellular | 3.5.4.9, 6.3.4.3 | Ppro_0480 or MetaCyc_GHL0_484_MONOMER | -
Formate:tetrahydrofolate ligase (ADP-forming) | ATP + formate + (6S)-5,6,7,8-tetrahydrofolate <=> 10-formyltetrahydrofolate(2-) + ADP + phosphate | intracellular | 3.5.4.9, 6.3.4.3 | Ppro_1390 or Ppro_1773 or Ppro_2592 or MetaCyc_GHL0_484_MONOMER | -
10-Formyltetrahydrofolate amidohydrolase | H2O + 10-formyltetrahydrofolate(2-) <=> H(+) + formate + (6S)-5,6,7,8-tetrahydrofolate | intracellular | 3.5.1.10 | - | -
5,10-Methylenetetrahydrofolate:D-alanine 2-hydroxymethyltransferase | D-alanine zwitterion + (6R)-5,10-methylenetetrahydrofolate + H2O <=> 2-methylserine zwitterion + (6S)-5,6,7,8-tetrahydrofolate | intracellular | 2.1.2.7 | Ppro_1587 or Ppro_1748 | -
5,10-methylenetetrahydrofolate:NAD+ oxidoreductase | (6R)-5,10-methylenetetrahydrofolate + NAD(+) <=> NADH(2-) + (6R)-5,10-methenyltetrahydrofolate | intracellular | 1.5.1.15, 1.5.1.5 | Ppro_0480 or MetaCyc_GHL0_484_MONOMER | -
5,10-methylenetetrahydrofolate:NADP+ oxidoreductase | (6R)-5,10-methylenetetrahydrofolate + NADP(+) <=> (6R)-5,10-methenyltetrahydrofolate + NADPH | intracellular | 1.5.1.5 | Ppro_0480 or MetaCyc_GHL0_484_MONOMER | -
5-Formyltetrahydrofolate cyclo-ligase (ADP-forming) | H(+) + ATP + 5-Formyltetrahydrofolate <=> H(+) + (6R)-5,10-methenyltetrahydrofolate + ADP + phosphate | intracellular | 6.3.3.2 | Ppro_3313 | -
S-Aminomethyldihydrolipoylprotein:(6S)-tetrahydrofolate aminomethyltransferase (ammonia-forming) | H2O + (6R)-5,10-methenyltetrahydrofolate <=> H(+) + 5-Formyltetrahydrofolate | intracellular | 2.1.2.10 | Ppro_1587 | -

Subsystem: One carbon pool by folate